One subsystem of AGORA2 Bacillus atrophaeus C89, a genome-scale metabolic model of Bacillus atrophaeus C89, version 2.01: 145 reactions and 30 genes (part 1 of 2).

- 2-methylpropionyl-ACP,isobutyryl-ACP + proton + Malonyl-[acyl-carrier protein] -> 4-methyl-3-oxo-pentanoyl-ACP + acyl carrier protein + Carbon dioxide in the cytosol. 2-methylpropionyl-ACPmalonyl-[acyl-carrier-protein] C-acyltransferase (decarboxylating) (EC 2.3.1.41), encoded by (UY9_RS12500 or UY9_RS16860) and (UY9_RS12505 or UY9_RS13045).
- 4-methyl-3-oxo-pentanoyl-ACP + proton + Nicotinamide adenine dinucleotide phosphate - reduced <-> 4-methyl-3-hydroxy-pentanoyl-ACP + Nicotinamide adenine dinucleotide phosphate in the cytosol. 4-methyl-3-oxo-pentanoyl-ACPNADP+ oxidoreductase (EC 1.1.1.100), encoded by UY9_RS04965 or UY9_RS16850 or UY9_RS06720 or UY9_RS19695 or UY9_RS00815.
- 3-methylbutanoyl-ACP,isovaleryl-ACP + proton + Malonyl-[acyl-carrier protein] -> 5-methyl-3-oxo-hexanoyl-ACP + acyl carrier protein + Carbon dioxide in the cytosol. 3-methylbutanoyl-ACPmalonyl-[acyl-carrier-protein] C-acyltransferase (decarboxylating) (EC 2.3.1.41), encoded by (UY9_RS12505 or UY9_RS13045) and (UY9_RS16860 or UY9_RS12500).
- 5-methyl-3-oxo-hexanoyl-ACP + proton + Nicotinamide adenine dinucleotide phosphate - reduced <-> 5-methyl-3-hydroxy-hexanoyl-ACP + Nicotinamide adenine dinucleotide phosphate in the cytosol. 5-methyl-3-oxo-hexanoyl-ACPNADP+ oxidoreductase (EC 1.1.1.100), encoded by UY9_RS19695 or UY9_RS00815 or UY9_RS04965 or UY9_RS16850 or UY9_RS06720.
- 5-methyl-3-hydroxy-hexanoyl-ACP -> 5-methyl-trans-hex-2-enoyl-ACP + Water in the cytosol. 5-methyl-3-hydroxy-hexanoyl-ACP hydro-lyase (EC 4.2.1.59), no gene assigned.
- 5-methyl-trans-hex-2-enoyl-ACP + proton + Nicotinamide adenine dinucleotide phosphate - reduced -> 5-methyl-hexanoyl-ACP + Nicotinamide adenine dinucleotide phosphate in the cytosol. 5mthex2eACP[c][e]:nad[c]P+ oxidoreductase (A-specific) (EC 1.3.1.10), encoded by UY9_RS18110.
- 5-methyl-hexanoyl-ACP + proton + Malonyl-[acyl-carrier protein] -> 7-methyl-3-oxo-octanoyl-ACP + acyl carrier protein + Carbon dioxide in the cytosol. 5-methyl-hexanoyl-ACPmalonyl-[acyl-carrier-protein] C-acyltransferase (decarboxylating) (EC 2.3.1.41), encoded by (UY9_RS12505 or UY9_RS13045) and (UY9_RS16860 or UY9_RS12500).
- 7-methyl-3-oxo-octanoyl-ACP + proton + Nicotinamide adenine dinucleotide phosphate - reduced <-> 7-methyl-3-hydroxy-octanoyl-ACP + Nicotinamide adenine dinucleotide phosphate in the cytosol. 7-methyl-3-oxo-octanoyl-ACPNADP+ oxidoreductase (EC 1.1.1.100), encoded by UY9_RS04965 or UY9_RS06720 or UY9_RS16850 or UY9_RS19695 or UY9_RS00815.
- 7-methyl-3-hydroxy-octanoyl-ACP -> 7-methyl-trans-oct-2-enoyl-ACP + Water in the cytosol. 7-methyl-3-hydroxy-octanoyl-ACP hydro-lyase (EC 4.2.1.59), no gene assigned.
- 7-methyl-trans-oct-2-enoyl-ACP + proton + Nicotinamide adenine dinucleotide phosphate - reduced -> 7-methyl-octanoyl-ACP + Nicotinamide adenine dinucleotide phosphate in the cytosol. 7mtoct2eACP[c][e]:nad[c]P+ oxidoreductase (A-specific) (EC 1.3.1.10), encoded by UY9_RS18110.
- 7-methyl-octanoyl-ACP + proton + Malonyl-[acyl-carrier protein] -> 9-methyl-3-oxo-decanoyl-ACP + acyl carrier protein + Carbon dioxide in the cytosol. 7-methyl-octanoyl-ACPmalonyl-[acyl-carrier-protein] C-acyltransferase (decarboxylating) (EC 2.3.1.41), encoded by (UY9_RS12505 or UY9_RS13045) and (UY9_RS16860 or UY9_RS12500).
- 9-methyl-3-oxo-decanoyl-ACP + proton + Nicotinamide adenine dinucleotide phosphate - reduced <-> 9-methyl-3-hydroxy-decanoyl-ACP + Nicotinamide adenine dinucleotide phosphate in the cytosol. 9-methyl-3-oxo-decanoyl-ACPNADP+ oxidoreductase (EC 1.1.1.100), encoded by UY9_RS00815 or UY9_RS19695 or UY9_RS16850 or UY9_RS06720 or UY9_RS04965.
- 9-methyl-3-hydroxy-decanoyl-ACP -> 9-methyl-trans-dec-2-enoyl-ACP + Water in the cytosol. 9-methyl-3-hydroxy-decanoyl-ACP hydro-lyase (EC 4.2.1.59), no gene assigned.
- 9-methyl-trans-dec-2-enoyl-ACP + proton + Nicotinamide adenine dinucleotide phosphate - reduced -> 9-methyl-decanoyl-ACP + Nicotinamide adenine dinucleotide phosphate in the cytosol. 9mtdec2eACP[c][e]:nad[c]P+ oxidoreductase (A-specific (EC 1.3.1.10), encoded by UY9_RS18110.
- 9-methyl-decanoyl-ACP + proton + Malonyl-[acyl-carrier protein] -> 11-methyl-3-oxo-dodecanoyl-ACP + acyl carrier protein + Carbon dioxide in the cytosol. 9-methyl-decanoyl-ACPmalonyl-[acyl-carrier-protein] C-acyltransferase (decarboxylating) (EC 2.3.1.41), encoded by (UY9_RS13045 or UY9_RS12505) and (UY9_RS12500 or UY9_RS16860).
- 11-methyl-3-oxo-dodecanoyl-ACP + proton + Nicotinamide adenine dinucleotide phosphate - reduced <-> 11-methyl-3-hydroxy-dodecanoyl-ACP + Nicotinamide adenine dinucleotide phosphate in the cytosol. 11-methyl-3-oxo-dodecanoyl-ACPNADP+ oxidoreductase (EC 1.1.1.100), encoded by UY9_RS04965 or UY9_RS16850 or UY9_RS06720 or UY9_RS19695 or UY9_RS00815.
- 11-methyl-3-hydroxy-dodecanoyl-ACP -> 11-methyl-trans-dodec-2-enoyl-ACP + Water in the cytosol. 11-methyl-3-hydroxy-dodecanoyl-ACP hydro-lyase (EC 4.2.1.59), no gene assigned.
- 11-methyl-trans-dodec-2-enoyl-ACP + proton + Nicotinamide adenine dinucleotide phosphate - reduced -> 11-methyl-dodecanoyl-ACP + Nicotinamide adenine dinucleotide phosphate in the cytosol. 11mtddec2eACP[c][e]:nad[c]P+ oxidoreductase (A-specific) (EC 1.3.1.10), encoded by UY9_RS18110.
- 11-methyl-dodecanoyl-ACP + proton + Malonyl-[acyl-carrier protein] -> 13-methyl-3-oxo-tetra-decanoyl-ACP + acyl carrier protein + Carbon dioxide in the cytosol. 11-methyl-dodecanoyl-ACPmalonyl-[acyl-carrier-protein] C-acyltransferase (decarboxylating) (EC 2.3.1.41), encoded by (UY9_RS12505 or UY9_RS13045) and (UY9_RS12500 or UY9_RS16860).
- 13-methyl-3-oxo-tetra-decanoyl-ACP + proton + Nicotinamide adenine dinucleotide phosphate - reduced <-> 13-methyl-3-hydroxy-tetra-decanoyl-ACP + Nicotinamide adenine dinucleotide phosphate in the cytosol. 13-methyl-3-oxo-tetra-decanoyl-ACPNADP+ oxidoreductase (EC 1.1.1.100), encoded by UY9_RS00815 or UY9_RS19695 or UY9_RS04965 or UY9_RS06720 or UY9_RS16850.
- 13-methyl-3-hydroxy-tetra-decanoyl-ACP -> 13-methyl-trans-tetra-dec-2-enoyl-ACP + Water in the cytosol. 13-methyl-3-hydroxy-tetra-decanoyl-ACP hydro-lyase (EC 4.2.1.59), no gene assigned.
- 13-methyl-trans-tetra-dec-2-enoyl-ACP + proton + Nicotinamide adenine dinucleotide phosphate - reduced -> 13-methyl-tetra-decanoyl-ACP + Nicotinamide adenine dinucleotide phosphate in the cytosol. 13mtmrs2eACP[c][e]:nad[c]P+ oxidoreductase (A-specific) (EC 1.3.1.10), encoded by UY9_RS18110.
- 13-methyl-tetra-decanoyl-ACP + proton + Malonyl-[acyl-carrier protein] -> 15-methyl-3-oxo-hexa-decanoyl-ACP + acyl carrier protein + Carbon dioxide in the cytosol. 13-methyl-tetra-decanoyl-ACPmalonyl-[acyl-carrier-protein] C-acyltransferase (decarboxylating) (EC 2.3.1.41), encoded by (UY9_RS12505 or UY9_RS13045) and (UY9_RS12500 or UY9_RS16860).
- 15-methyl-3-oxo-hexa-decanoyl-ACP + proton + Nicotinamide adenine dinucleotide phosphate - reduced <-> 15-methyl-3-hydroxy-hexa-decanoyl-ACP + Nicotinamide adenine dinucleotide phosphate in the cytosol. 15-methyl-3-oxo-hexa-decanoyl-ACPNADP+ oxidoreductase (EC 1.1.1.100), encoded by UY9_RS19695 or UY9_RS00815 or UY9_RS04965 or UY9_RS06720 or UY9_RS16850.
- 15-methyl-3-hydroxy-hexa-decanoyl-ACP -> 15-methyl-trans-hexa-dec-2-enoyl-ACP + Water in the cytosol. 15-methyl-3-hydroxy-hexa-decanoyl-ACP hydro-lyase (EC 4.2.1.59), no gene assigned.
- 15-methyl-trans-hexa-dec-2-enoyl-ACP + proton + Nicotinamide adenine dinucleotide phosphate - reduced -> 15-methyl-hexa-decanoyl-ACP + Nicotinamide adenine dinucleotide phosphate in the cytosol. 15mtpalm2eACP[c][e]:nad[c]P+ oxidoreductase (A-specific) (EC 1.3.1.10), encoded by UY9_RS18110.
- 15-methyl-trans-hexa-dec-2-enoyl-ACP + proton + Nicotinamide adenine dinucleotide - reduced -> 15-methyl-hexa-decanoyl-ACP + Nicotinamide adenine dinucleotide in the cytosol. 15-methyl-trans-hexa-dec-2-enoyl-ACPNAD+ oxidoreductase (A-specific) (EC 1.3.1.9), encoded by UY9_RS12300.
- 13-methyl-trans-tetra-dec-2-enoyl-ACP + proton + Nicotinamide adenine dinucleotide - reduced -> 13-methyl-tetra-decanoyl-ACP + Nicotinamide adenine dinucleotide in the cytosol. 13-methyl-trans-tetra-dec-2-enoyl-ACPNAD+ oxidoreductase (A-specific) (EC 1.3.1.9), encoded by UY9_RS12300.
- 11-methyl-trans-dodec-2-enoyl-ACP + proton + Nicotinamide adenine dinucleotide - reduced -> 11-methyl-dodecanoyl-ACP + Nicotinamide adenine dinucleotide in the cytosol. 11-methyl-trans-dodec-2-enoyl-ACPNAD+ oxidoreductase (A-specific) (EC 1.3.1.9), encoded by UY9_RS12300.
- 9-methyl-trans-dec-2-enoyl-ACP + proton + Nicotinamide adenine dinucleotide - reduced -> 9-methyl-decanoyl-ACP + Nicotinamide adenine dinucleotide in the cytosol. 9-methyl-trans-dec-2-enoyl-ACPNAD+ oxidoreductase (A-specific) (EC 1.3.1.9), encoded by UY9_RS12300.
- 7-methyl-trans-oct-2-enoyl-ACP + proton + Nicotinamide adenine dinucleotide - reduced -> 7-methyl-octanoyl-ACP + Nicotinamide adenine dinucleotide in the cytosol. 7-methyl-trans-oct-2-enoyl-ACPNAD+ oxidoreductase (A-specific) (EC 1.3.1.9), encoded by UY9_RS12300.
- 5-methyl-trans-hex-2-enoyl-ACP + proton + Nicotinamide adenine dinucleotide - reduced -> 5-methyl-hexanoyl-ACP + Nicotinamide adenine dinucleotide in the cytosol. 5-methyl-trans-hex-2-enoyl-ACPNAD+ oxidoreductase (A-specific) (EC 1.3.1.9), encoded by UY9_RS12300.
- 2-methylbutanoyl-ACP,2-methylbutyryl-ACP + proton + Malonyl-[acyl-carrier protein] -> 4-methyl-3-oxo-hexanoyl-ACP + acyl carrier protein + Carbon dioxide in the cytosol. 4-methyl-3-oxo-hexanoyl-ACPmalonyl-[acyl-carrier-protein] C-acyltransferase (decarboxylating) (EC 2.3.1.41), encoded by (UY9_RS12505 or UY9_RS13045) and (UY9_RS12500 or UY9_RS16860).
- 4-methyl-3-oxo-hexanoyl-ACP + proton + Nicotinamide adenine dinucleotide phosphate - reduced <-> 4-methyl-3-hydroxy-hexanoyl-ACP + Nicotinamide adenine dinucleotide phosphate in the cytosol. 4-methyl-3-oxo-hexanoyl-ACPNADP+ oxidoreductase (EC 1.1.1.100), encoded by UY9_RS19695 or UY9_RS00815 or UY9_RS16850 or UY9_RS06720 or UY9_RS04965.
- 4-methyl-3-hydroxy-hexanoyl-ACP -> 4-methyl-trans-hex-2-enoyl-ACP + Water in the cytosol. 4-methyl-3-hydroxy-hexanoyl-ACP hydro-lyase (EC 4.2.1.59), no gene assigned.
- 4-methyl-trans-hex-2-enoyl-ACP + proton + Nicotinamide adenine dinucleotide phosphate - reduced -> 4-methyl-hexanoyl-ACP + Nicotinamide adenine dinucleotide phosphate in the cytosol. 4mthex2eACP[c][e]:nad[c]P+ oxidoreductase (A-specific) (EC 1.3.1.10), encoded by UY9_RS18110.
- 4-methyl-hexanoyl-ACP + proton + Malonyl-[acyl-carrier protein] -> 6-methyl-3-oxo-octanoyl-ACP + acyl carrier protein + Carbon dioxide in the cytosol. 4-methyl-hexanoyl-ACPmalonyl-[acyl-carrier-protein] C-acyltransferase (decarboxylating) (EC 2.3.1.41), encoded by (UY9_RS12500 or UY9_RS16860) and (UY9_RS13045 or UY9_RS12505).
- 6-methyl-3-oxo-octanoyl-ACP + proton + Nicotinamide adenine dinucleotide phosphate - reduced <-> 6-methyl-3-hydroxy-octanoyl-ACP + Nicotinamide adenine dinucleotide phosphate in the cytosol. 6-methyl-3-oxo-octanoyl-ACPNADP+ oxidoreductase (EC 1.1.1.100), encoded by UY9_RS16850 or UY9_RS06720 or UY9_RS04965 or UY9_RS19695 or UY9_RS00815.
- 6-methyl-3-hydroxy-octanoyl-ACP -> 6-methyl-trans-oct-2-enoyl-ACP + Water in the cytosol. 6-methyl-3-hydroxy-octanoyl-ACP hydro-lyase (EC 4.2.1.59), no gene assigned.
- 6-methyl-trans-oct-2-enoyl-ACP + proton + Nicotinamide adenine dinucleotide phosphate - reduced -> 6-methyl-octanoyl-ACP + Nicotinamide adenine dinucleotide phosphate in the cytosol. 6mtoct2eACP[c][e]:nad[c]P+ oxidoreductase (A-specific) (EC 1.3.1.10), encoded by UY9_RS18110.
- 6-methyl-octanoyl-ACP + proton + Malonyl-[acyl-carrier protein] -> 8-methyl-3-oxo-decanoyl-ACP + acyl carrier protein + Carbon dioxide in the cytosol. 6-methyl-octanoyl-ACPmalonyl-[acyl-carrier-protein] C-acyltransferase (decarboxylating) (EC 2.3.1.41), encoded by (UY9_RS16860 or UY9_RS12500) and (UY9_RS12505 or UY9_RS13045).
- 8-methyl-3-oxo-decanoyl-ACP + proton + Nicotinamide adenine dinucleotide phosphate - reduced <-> 8-methyl-3-hydroxy-decanoyl-ACP + Nicotinamide adenine dinucleotide phosphate in the cytosol. 8-methyl-3-oxo-decanoyl-ACPNADP+ oxidoreductase (EC 1.1.1.100), encoded by UY9_RS19695 or UY9_RS00815 or UY9_RS04965 or UY9_RS16850 or UY9_RS06720.
- 8-methyl-3-hydroxy-decanoyl-ACP -> 8-methyl-trans-dec-2-enoyl-ACP + Water in the cytosol. 8-methyl-3-hydroxy-decanoyl-ACP hydro-lyase (EC 4.2.1.59), no gene assigned.
- 8-methyl-trans-dec-2-enoyl-ACP + proton + Nicotinamide adenine dinucleotide phosphate - reduced -> 8-methyl-decanoyl-ACP + Nicotinamide adenine dinucleotide phosphate in the cytosol. 8mtdec2eACP[c][e]:nad[c]P+ oxidoreductase (A-specific) (EC 1.3.1.10), encoded by UY9_RS18110.
- 8-methyl-decanoyl-ACP + proton + Malonyl-[acyl-carrier protein] -> 10-methyl-3-oxo-dodecanoyl-ACP + acyl carrier protein + Carbon dioxide in the cytosol. 8-methyl-decanoyl-ACPmalonyl-[acyl-carrier-protein] C-acyltransferase (decarboxylating) (EC 2.3.1.41), encoded by (UY9_RS13045 or UY9_RS12505) and (UY9_RS12500 or UY9_RS16860).
- 10-methyl-3-oxo-dodecanoyl-ACP + proton + Nicotinamide adenine dinucleotide phosphate - reduced <-> 10-methyl-3-hydroxy-dodecanoyl-ACP + Nicotinamide adenine dinucleotide phosphate in the cytosol. 10-methyl-3-oxo-dodecanoyl-ACPNADP+ oxidoreductase (EC 1.1.1.100), encoded by UY9_RS04965 or UY9_RS06720 or UY9_RS16850 or UY9_RS00815 or UY9_RS19695.
- 10-methyl-3-hydroxy-dodecanoyl-ACP -> 10-methyl-trans-dodec-2-enoyl-ACP + Water in the cytosol. 10-methyl-3-hydroxy-dodecanoyl-ACP hydro-lyase (EC 4.2.1.59), no gene assigned.
- 10-methyl-trans-dodec-2-enoyl-ACP + proton + Nicotinamide adenine dinucleotide phosphate - reduced -> 10-methyl-dodecanoyl-ACP + Nicotinamide adenine dinucleotide phosphate in the cytosol. 10mtddec2eACP[c][e]:nad[c]P+ oxidoreductase (A-specific) (EC 1.3.1.10), encoded by UY9_RS18110.
- 10-methyl-dodecanoyl-ACP + proton + Malonyl-[acyl-carrier protein] -> 12-methyl-3-oxo-tetra-decanoyl-ACP + acyl carrier protein + Carbon dioxide in the cytosol. 10-methyl-dodecanoyl-ACPmalonyl-[acyl-carrier-protein] C-acyltransferase (decarboxylating) (EC 2.3.1.41), encoded by (UY9_RS13045 or UY9_RS12505) and (UY9_RS16860 or UY9_RS12500).
- 12-methyl-3-oxo-tetra-decanoyl-ACP + proton + Nicotinamide adenine dinucleotide phosphate - reduced <-> 12-methyl-3-hydroxy-tetra-decanoyl-ACP + Nicotinamide adenine dinucleotide phosphate in the cytosol. 12-methyl-3-oxo-tetra-decanoyl-ACPNADP+ oxidoreductase (EC 1.1.1.100), encoded by UY9_RS04965 or UY9_RS06720 or UY9_RS16850 or UY9_RS00815 or UY9_RS19695.
- 12-methyl-3-hydroxy-tetra-decanoyl-ACP -> 12-methyl-trans-tetra-dec-2-enoyl-ACP + Water in the cytosol. 12-methyl-3-hydroxy-tetra-decanoyl-ACP hydro-lyase (EC 4.2.1.59), no gene assigned.
- 12-methyl-trans-tetra-dec-2-enoyl-ACP + proton + Nicotinamide adenine dinucleotide phosphate - reduced -> 12-methyl-tetra-decanoyl-ACP + Nicotinamide adenine dinucleotide phosphate in the cytosol. 12mtmrs2eACP[c][e]:nad[c]P+ oxidoreductase (A-specific) (EC 1.3.1.10), encoded by UY9_RS18110.
- 12-methyl-tetra-decanoyl-ACP + proton + Malonyl-[acyl-carrier protein] -> 14-methyl-3-oxo-hexa-decanoyl-ACP + acyl carrier protein + Carbon dioxide in the cytosol. 12-methyl-tetra-decanoyl-ACPmalonyl-[acyl-carrier-protein] C-acyltransferase (decarboxylating) (EC 2.3.1.41), encoded by (UY9_RS13045 or UY9_RS12505) and (UY9_RS12500 or UY9_RS16860).
- 14-methyl-3-oxo-hexa-decanoyl-ACP + proton + Nicotinamide adenine dinucleotide phosphate - reduced <-> 14-methyl-3-hydroxy-hexa-decanoyl-ACP + Nicotinamide adenine dinucleotide phosphate in the cytosol. 14-methyl-3-oxo-hexa-decanoyl-ACPNADP+ oxidoreductase (EC 1.1.1.100), encoded by UY9_RS04965 or UY9_RS06720 or UY9_RS16850 or UY9_RS00815 or UY9_RS19695.
- 14-methyl-3-hydroxy-hexa-decanoyl-ACP -> 14-methyl-trans-hexa-dec-2-enoyl-ACP + Water in the cytosol. 14-methyl-3-hydroxy-hexa-decanoyl-ACP hydro-lyase (EC 4.2.1.59), no gene assigned.
- 14-methyl-trans-hexa-dec-2-enoyl-ACP + proton + Nicotinamide adenine dinucleotide phosphate - reduced -> 14-methyl-hexa-decanoyl-ACP + Nicotinamide adenine dinucleotide phosphate in the cytosol. 14mtpalm2eACP[c][e]:nad[c]P+ oxidoreductase (A-specific) (EC 1.3.1.10), encoded by UY9_RS18110.
- 14-methyl-trans-hexa-dec-2-enoyl-ACP + proton + Nicotinamide adenine dinucleotide - reduced -> 14-methyl-hexa-decanoyl-ACP + Nicotinamide adenine dinucleotide in the cytosol. 14-methyl-trans-hexa-dec-2-enoyl-ACPNAD+ oxidoreductase (A-specific) (EC 1.3.1.9), encoded by UY9_RS12300.
- 12-methyl-trans-tetra-dec-2-enoyl-ACP + proton + Nicotinamide adenine dinucleotide - reduced -> 12-methyl-tetra-decanoyl-ACP + Nicotinamide adenine dinucleotide in the cytosol. 12-methyl-trans-tetra-dec-2-enoyl-ACPNAD+ oxidoreductase (A-specific) (EC 1.3.1.9), encoded by UY9_RS12300.
- 10-methyl-trans-dodec-2-enoyl-ACP + proton + Nicotinamide adenine dinucleotide - reduced -> 10-methyl-dodecanoyl-ACP + Nicotinamide adenine dinucleotide in the cytosol. 10-methyl-trans-dodec-2-enoyl-ACPNAD+ oxidoreductase (A-specific) (EC 1.3.1.9), encoded by UY9_RS12300.
- 8-methyl-trans-dec-2-enoyl-ACP + proton + Nicotinamide adenine dinucleotide - reduced -> 8-methyl-decanoyl-ACP + Nicotinamide adenine dinucleotide in the cytosol. 8-methyl-trans-dec-2-enoyl-ACPNAD+ oxidoreductase (A-specific) (EC 1.3.1.9), encoded by UY9_RS12300.
- 6-methyl-trans-oct-2-enoyl-ACP + proton + Nicotinamide adenine dinucleotide - reduced -> 6-methyl-octanoyl-ACP + Nicotinamide adenine dinucleotide in the cytosol. 6-methyl-trans-oct-2-enoyl-ACPNAD+ oxidoreductase (A-specific) (EC 1.3.1.9), encoded by UY9_RS12300.
- 4-methyl-trans-hex-2-enoyl-ACP + proton + Nicotinamide adenine dinucleotide - reduced -> 4-methyl-hexanoyl-ACP + Nicotinamide adenine dinucleotide in the cytosol. 4-methyl-trans-hex-2-enoyl-ACPNAD+ oxidoreductase (A-specific) (EC 1.3.1.9), encoded by UY9_RS12300.
- proton + Nicotinamide adenine dinucleotide - reduced + trans-Dec-2-enoyl-[acyl-carrier protein] -> Decanoyl-ACP (n-C10:0ACP) + Nicotinamide adenine dinucleotide in the cytosol. enoyl-[acyl-carrier-protein] reductase (NADH) (n-C10:0) (EC 1.3.1.9), encoded by UY9_RS12300.
- Decanoyl-ACP (n-C10:0ACP) + proton + Malonyl-[acyl-carrier protein] -> 3-Oxododecanoyl-[acyl-carrier protein] + acyl carrier protein + Carbon dioxide in the cytosol. 3-oxoacyl-[acyl-carrier-protein] synthase (n-C12:0) (EC 2.3.1.41), encoded by (UY9_RS16860 or UY9_RS12500) and (UY9_RS13045 or UY9_RS12505).
- 3-Oxododecanoyl-[acyl-carrier protein] + proton + Nicotinamide adenine dinucleotide phosphate - reduced <-> (R)-3-Hydroxydodecanoyl-[acyl-carrier protein] + Nicotinamide adenine dinucleotide phosphate in the cytosol. 3-oxoacyl-[acyl-carrier-protein] reductase (n-C12:0) (EC 1.1.1.100), encoded by UY9_RS19695 or UY9_RS00815 or UY9_RS04965 or UY9_RS06720 or UY9_RS16850.
- proton + Nicotinamide adenine dinucleotide phosphate - reduced + trans-Dec-2-enoyl-[acyl-carrier protein] -> Decanoyl-ACP (n-C10:0ACP) + Nicotinamide adenine dinucleotide phosphate in the cytosol. enoyl-[acyl-carrier-protein] reductase (NADPH) (n-C10:0) (EC 1.3.1.10), encoded by UY9_RS18110.
- 10-methyl-trans-undec-2-enoyl-ACP + proton + Nicotinamide adenine dinucleotide phosphate - reduced -> 10-methyl-undecanoyl-ACP + Nicotinamide adenine dinucleotide phosphate in the cytosol. 10mtundec2eACP[c][e]:nad[c]P+ oxidoreductase (A-specific) (EC 1.3.1.10), encoded by UY9_RS18110.
- 10-methyl-undecanoyl-ACP + proton + Malonyl-[acyl-carrier protein] -> 12-methyl-3-oxo-tridecanoyl-ACP + acyl carrier protein + Carbon dioxide in the cytosol. 10-methyl-undecanoyl-ACPmalonyl-[acyl-carrier-protein] C-acyltransferase (decarboxylating) (EC 2.3.1.41), encoded by (UY9_RS16860 or UY9_RS12500) and (UY9_RS13045 or UY9_RS12505).
- 12-methyl-3-oxo-tridecanoyl-ACP + proton + Nicotinamide adenine dinucleotide phosphate - reduced <-> 12-methyl-3-hydroxy-tridecanoyl-ACP + Nicotinamide adenine dinucleotide phosphate in the cytosol. 12-methyl-3-oxo-tridecanoyl-ACPNADP+ oxidoreductase (EC 1.1.1.100), encoded by UY9_RS04965 or UY9_RS16850 or UY9_RS06720 or UY9_RS19695 or UY9_RS00815.
- 10-methyl-trans-undec-2-enoyl-ACP + proton + Nicotinamide adenine dinucleotide - reduced -> 10-methyl-undecanoyl-ACP + Nicotinamide adenine dinucleotide in the cytosol. 10-methyl-trans-undec-2-enoyl-ACPNAD+ oxidoreductase (A-specific) (EC 1.3.1.9), encoded by UY9_RS12300.
- proton + Nicotinamide adenine dinucleotide - reduced + trans-Dodec-2-enoyl-[acyl-carrier protein] -> Dodecanoyl-ACP (n-C12:0ACP) + Nicotinamide adenine dinucleotide in the cytosol. enoyl-[acyl-carrier-protein] reductase (NADH) (n-C12:0) (EC 1.3.1.9), encoded by UY9_RS12300.
- Dodecanoyl-ACP (n-C12:0ACP) + proton + Malonyl-[acyl-carrier protein] -> 3-Oxotetradecanoyl-[acyl-carrier protein] + acyl carrier protein + Carbon dioxide in the cytosol. 3-oxoacyl-[acyl-carrier-protein] synthase (n-C14:0) (EC 2.3.1.41), encoded by (UY9_RS13045 or UY9_RS12505) and (UY9_RS12500 or UY9_RS16860).
- 3-Oxotetradecanoyl-[acyl-carrier protein] + proton + Nicotinamide adenine dinucleotide phosphate - reduced <-> (R)-3-Hydroxytetradecanoyl-[acyl-carrier protein] + Nicotinamide adenine dinucleotide phosphate in the cytosol. 3-oxoacyl-[acyl-carrier-protein] reductase (n-C14:0) (EC 1.1.1.100), encoded by UY9_RS06720 or UY9_RS16850 or UY9_RS04965 or UY9_RS19695 or UY9_RS00815.
- proton + Nicotinamide adenine dinucleotide phosphate - reduced + trans-Dodec-2-enoyl-[acyl-carrier protein] -> Dodecanoyl-ACP (n-C12:0ACP) + Nicotinamide adenine dinucleotide phosphate in the cytosol. enoyl-[acyl-carrier-protein] reductase (NADPH) (n-C12:0) (EC 1.3.1.10), encoded by UY9_RS18110.
- 12-methyl-trans-tridec-2-enoyl-ACP + proton + Nicotinamide adenine dinucleotide phosphate - reduced -> 12-methyl-tridecanoyl-ACP + Nicotinamide adenine dinucleotide phosphate in the cytosol. 12mttritec2eACP[c][e]:nad[c]P+ oxidoreductase (A-specific) (EC 1.3.1.10), encoded by UY9_RS18110.

Subsystem: Fatty acid synthesis